Terpenoid backbone biosynthesis - Escherichia coli O157:H7 EDL933 (EHEC)
KEGG pathway ece00900
Organism: Escherichia coli O157:H7 EDL933 (EHEC) (Prokaryotes > Bacteria > Enterobacteria > Escherichia)
The steps and any description are KEGG's general ones. This genome's genes are matched to them by orthology.
Class: Metabolism > Metabolism of terpenoids and polyketides

Terpenoids, also known as isoprenoids, are a large class of natural products consisting of isoprene (C5) units. There are two biosynthetic pathways, the mevalonate pathway and the non-mevalonate pathway or the MEP/DOXP pathway, for the terpenoid building blocks: isopentenyl diphosphate (IPP) and dimethylallyl diphosphate (DMAPP). The action of prenyltransferases then generates higher-order building blocks: geranyl diphosphate (GPP), farsenyl diphosphate (FPP), and geranylgeranyl diphosphate (GGPP), which are the precursors of monoterpenoids (C10), sesquiterpenoids (C15), and diterpenoids (C20), respectively. Condensation of these building blocks gives rise to the precursors of sterols (C30) and carotenoids (C40). The MEP/DOXP pathway is absent in higher animals and fungi, but in green plants the MEP/DOXP and mevalonate pathways co-exist in separate cellular compartments. The MEP/DOXP pathway, operating in the plastids, is responsible for the formation of essential oil monoterpenes and linalyl acetate, some sesquiterpenes, diterpenes, and carotenoids and phytol. The mevalonate pathway, operating in the cytosol, gives rise to triterpenes, sterols, and most sesquiterpenes.

## C5 isoprenoid biosynthesis, non-mevalonate pathway (module M00096, complete in this genome)
1) D-Glyceraldehyde 3-phosphate + Pyruvate <=> 1-Deoxy-D-xylulose 5-phosphate. Pyruvate + D-Glyceraldehyde 3-phosphate <=> 1-Deoxy-D-xylulose 5-phosphate + CO2 (R05636, EC 2.2.1.7). Catalysed by 1-deoxy-D-xylulose-5-phosphate synthase: dxs (Z0523).
2) 1-Deoxy-D-xylulose 5-phosphate => 2-C-Methyl-D-erythritol 4-phosphate. 2-C-Methyl-D-erythritol 4-phosphate + NADP+ <=> 1-Deoxy-D-xylulose 5-phosphate + NADPH + H+ (R05688, EC 1.1.1.267). Catalysed by 1-deoxy-D-xylulose-5-phosphate reductoisomerase: yaeM (Z0184).
3) 2-C-Methyl-D-erythritol 4-phosphate => 4-(Cytidine 5'-diphospho)-2-C-methyl-D-erythritol. 2-C-Methyl-D-erythritol 4-phosphate + CTP <=> 4-(Cytidine 5'-diphospho)-2-C-methyl-D-erythritol + Diphosphate (R05633, EC 2.7.7.60). Catalysed by 2-C-methyl-D-erythritol 4-phosphate cytidylyltransferase: ygbP (Z4055).
4) 4-(Cytidine 5'-diphospho)-2-C-methyl-D-erythritol => 2-Phospho-4-(cytidine 5'-diphospho)-2-C-methyl-D-erythritol. 4-(Cytidine 5'-diphospho)-2-C-methyl-D-erythritol + ATP <=> 2-Phospho-4-(cytidine 5'-diphospho)-2-C-methyl-D-erythritol + ADP (R05634, EC 2.7.1.148). Catalysed by 4-diphosphocytidyl-2-C-methyl-D-erythritol kinase: ychB (Z1979).
5) 2-Phospho-4-(cytidine 5'-diphospho)-2-C-methyl-D-erythritol => 2-C-Methyl-D-erythritol 2,4-cyclodiphosphate. 2-Phospho-4-(cytidine 5'-diphospho)-2-C-methyl-D-erythritol <=> 2-C-Methyl-D-erythritol 2,4-cyclodiphosphate + CMP (R05637, EC 4.6.1.12). Catalysed by 2-C-methyl-D-erythritol 2,4-cyclodiphosphate synthase: ygbB (Z4054).
6) 2-C-Methyl-D-erythritol 2,4-cyclodiphosphate => 1-Hydroxy-2-methyl-2-butenyl 4-diphosphate. 2-C-Methyl-D-erythritol 2,4-cyclodiphosphate + 2 Reduced ferredoxin <=> 1-Hydroxy-2-methyl-2-butenyl 4-diphosphate + H2O + 2 Oxidized ferredoxin (R08689, EC 1.17.7.1). Catalysed by (E)-4-hydroxy-3-methylbut-2-enyl-diphosphate synthase: gcpE (Z3778). Alternatively: 1-Hydroxy-2-methyl-2-butenyl 4-diphosphate + H2O + Oxidized flavodoxin <=> 2-C-Methyl-D-erythritol 2,4-cyclodiphosphate + Reduced flavodoxin (R10859, EC 1.17.7.3). Catalysed by (E)-4-hydroxy-3-methylbut-2-enyl-diphosphate synthase: gcpE.
7) 1-Hydroxy-2-methyl-2-butenyl 4-diphosphate => Isopentenyl diphosphate. 1-Hydroxy-2-methyl-2-butenyl 4-diphosphate + 2 Reduced ferredoxin + 2 H+ <=> Isopentenyl diphosphate + 2 Oxidized ferredoxin + H2O (R05884, EC 1.17.7.4). Catalysed by 4-hydroxy-3-methylbut-2-en-1-yl diphosphate reductase: lytB (Z0034).
8) Isopentenyl diphosphate <=> Dimethylallyl diphosphate (R01123, EC 5.3.3.2). Catalysed by isopentenyl-diphosphate Delta-isomerase: Z4227.

## C10-C20 isoprenoid biosynthesis, bacteria (module M00364, complete in this genome)
1) Dimethylallyl diphosphate + Isopentenyl diphosphate => Geranyl diphosphate. Dimethylallyl diphosphate + Isopentenyl diphosphate <=> Diphosphate + Geranyl diphosphate (R01658, EC 2.5.1.1). Catalysed by farnesyl diphosphate synthase: ispA (Z0524).
2) Geranyl diphosphate + Isopentenyl diphosphate => trans,trans-Farnesyl diphosphate. Geranyl diphosphate + Isopentenyl diphosphate <=> Diphosphate + trans,trans-Farnesyl diphosphate (R02003, EC 2.5.1.10). Catalysed by farnesyl diphosphate synthase: ispA.
3) trans,trans-Farnesyl diphosphate + Isopentenyl diphosphate => Geranylgeranyl diphosphate. Reaction R02061. No gene is listed for this step.

## Further reactions
- Acetyl-CoA <=> Acetoacetyl-CoA. 2 Acetyl-CoA <=> CoA + Acetoacetyl-CoA (R00238, EC 2.3.1.9). Catalysed by acetyl-CoA C-acetyltransferase: yqeF (Z4164).
- trans-Anhydromevalonate 5-phosphate => Isopentenyl phosphate. trans-Anhydromevalonate 5-phosphate <=> Isopentenyl phosphate + CO2 (R12895, EC 4.1.1.126). Catalysed by flavin prenyltransferase: ubiX (Z3573), Z4047.
- 1-Hydroxy-2-methyl-2-butenyl 4-diphosphate => Dimethylallyl diphosphate. Dimethylallyl diphosphate + 2 Oxidized ferredoxin + H2O <=> 1-Hydroxy-2-methyl-2-butenyl 4-diphosphate + 2 Reduced ferredoxin + 2 H+ (R08210, EC 1.17.7.4). Catalysed by 4-hydroxy-3-methylbut-2-en-1-yl diphosphate reductase: lytB.
- trans,trans-Farnesyl diphosphate => di-trans,poly-cis-Undecaprenyl diphosphate. trans,trans-Farnesyl diphosphate + 8 Isopentenyl diphosphate <=> di-trans,poly-cis-Undecaprenyl diphosphate + 8 Diphosphate (R06447, EC 2.5.1.31). Catalysed by undecaprenyl diphosphate synthase: yaeS (Z0185).
- trans,trans-Farnesyl diphosphate => all-trans-Octaprenyl diphosphate. trans,trans-Farnesyl diphosphate + 5 Isopentenyl diphosphate <=> all-trans-Octaprenyl diphosphate + 5 Diphosphate (R09248, EC 2.5.1.90). Catalysed by octaprenyl-diphosphate synthase: ispB (Z4550).

## Compounds on the reference map, across all species
Pyruvate; Acetyl-CoA; D-Glyceraldehyde 3-phosphate; Isopentenyl diphosphate; Dimethylallyl diphosphate; Acetoacetyl-CoA; Geranyl diphosphate; Geranylgeranyl diphosphate; (S)-3-Hydroxy-3-methylglutaryl-CoA; (R)-Mevalonate; trans,trans-Farnesyl diphosphate; (R)-5-Phosphomevalonate; (2E,6E)-Farnesol; (R)-5-Diphosphomevalonate; all-trans-Hexaprenyl diphosphate; cis-1,4-Polyisoprene; 2-trans,6-trans-Farnesal; all-trans-Nonaprenyl diphosphate; all-trans-Octaprenyl diphosphate; all-trans-Heptaprenyl diphosphate; all-trans-Pentaprenyl diphosphate; Protein C-terminal S-farnesyl-L-cysteine; di-trans,poly-cis-Undecaprenyl diphosphate; Protein C-terminal S-farnesyl-L-cysteine methyl ester; Phytyl diphosphate; ditrans,polycis-Polyprenyl diphosphate; Polyprenol; 2-C-Methyl-D-erythritol 4-phosphate; 4-(Cytidine 5'-diphospho)-2-C-methyl-D-erythritol; 2-Phospho-4-(cytidine 5'-diphospho)-2-C-methyl-D-erythritol; 1-Deoxy-D-xylulose 5-phosphate; 2-C-Methyl-D-erythritol 2,4-cyclodiphosphate; 1-Hydroxy-2-methyl-2-butenyl 4-diphosphate; Isoprene; 2-cis,6-trans-Farnesyl diphosphate; all-trans-Decaprenyl diphosphate; trans,octacis-Decaprenyl diphosphate; Farnesylcysteine; 2-cis,6-cis-Farnesyl diphosphate; tritrans,heptacis-Undecaprenyl diphosphate; trans,polycis-Polyprenyl diphosphate; S-Farnesyl protein; trans,trans-Farnesyl phosphate; Isopentenyl phosphate; (R)-Mevalonate 3-phosphate; (R)-Mevalonate 3,5-bisphosphate; trans-Anhydromevalonate 5-phosphate

## Modules complete in this genome
- C10-C20 isoprenoid biosynthesis, bacteria (M00364)
- C5 isoprenoid biosynthesis, non-mevalonate pathway (M00096)

## Related pathways
- Glycolysis / Gluconeogenesis; Ubiquinone and other terpenoid-quinone biosynthesis; Cysteine and methionine metabolism
